. (ModelSEED/MicrobiomeNotebooks): Streptomycin biosynthesis
Organism: Alistipes shahii WAL 8301
8 reactions and 14 genes.
The model file names no subsystems; reactions are grouped by the subsystem or pathway that their identifiers have in BiGG, VMH, KEGG or MetaCyc, so a group may be only a fragment of its pathway.

reaction | equation | compartment | EC | gene rule | PMID
dTTP:alpha-D-glucose-1-phosphate thymidylyltransferase | Glucose-1-phosphate + TTP => PPi + dTDPglucose | cytosol | 2.7.7.24 | PBKEAC_06320 or PBKEAC_14790 | -
dTDPglucose 4,6-hydro-lyase | dTDPglucose => H2O + dTDP-4-oxo-6-deoxy-D-glucose | cytosol | 4.2.1.46 | PBKEAC_06310 or PBKEAC_06480 or PBKEAC_13695 or PBKEAC_14775 | -
dTDP-4-dehydro-6-deoxy-D-glucose 3,5-epimerase | dTDP-4-oxo-6-deoxy-D-glucose <=> dTDP-4-oxo-L-rhamnose | cytosol | 5.1.3.13 | PBKEAC_06325 or PBKEAC_14785 | -
dTDP-6-deoxy-L-mannose:NADP+ 4-oxidoreductase | NADP + dTDP-rhamnose <=> NADPH + H+ + dTDP-4-oxo-L-rhamnose | cytosol | 1.1.1.133 | PBKEAC_06315 or PBKEAC_14780 | -
ATP:D-glucose 6-phosphotransferase | ATP + D-Glucose <=> ADP + H+ + D-glucose-6-phosphate | cytosol | 2.7.1.1, 2.7.1.2 | PBKEAC_08665 | -
1D-myo-inositol-3-phosphate lyase (isomerizing) | D-glucose-6-phosphate => Inositol 3-phosphate | cytosol | 5.5.1.4 | - | -
1D-myo-Inositol 3-phosphate phosphohydrolase | H2O + Inositol 3-phosphate => Phosphate + L-Inositol | cytosol | 3.1.3.25 | PBKEAC_15135 | -
myo-Inositol:NAD+ 2-oxidoreductase | NAD + L-Inositol <=> NADH + H+ + 2-Inosose | cytosol | 1.1.1.18 | PBKEAC_12910 or PBKEAC_12920 | -

Genes: PBKEAC_06325, PBKEAC_14785, PBKEAC_06310, PBKEAC_06480, PBKEAC_13695, PBKEAC_14775, PBKEAC_12910, PBKEAC_12920, PBKEAC_06320, PBKEAC_14790, PBKEAC_15135, PBKEAC_08665, PBKEAC_06315, PBKEAC_14780